enterocyte_VMH_v3 (Anna-cell/mimeco): Glutamate metabolism
Organism: Homo sapiens
5 reactions and 6 genes.
The model file names no subsystems; reactions are grouped by the subsystem or pathway that their identifiers have in BiGG, VMH, KEGG or MetaCyc, so a group may be only a fragment of its pathway.

1. 4-aminobutyrate transaminase, reversible (mitochondrial), EC 2.6.1.19
   4-Aminobutanoate + 2-Oxoglutarate <=> L-glutamate(1-) + Succinic semialdehyde  (mitochondrion)
   Genes: ABAT or ABAT

2. Succinate-semialdehyde:NAD+ oxidoreductase, mitochondria, EC 1.2.1.16, 1.2.1.24
   Succinic semialdehyde + NAD+ + H2O => NADH + 2 H+ + Succinate  (mitochondrion)

3. carbamoyl-phosphate synthase (ammonia) (mitochondria, EC 6.3.4.16, 6.3.5.5
   2 ATP(4-) + Bicarbonate + Ammonium => 2 H+ + 2 ADP + phosphate + Carbamoyl phosphate  (mitochondrion)
   Genes: CPS1 or CPS1

4. glutamine synthetase, EC 6.3.1.2
   L-glutamate(1-) + ATP(4-) + Ammonium => H+ + ADP + phosphate + L-glutamine  (cytosol)
   Genes: GLUL or LGSN

5. glutaminase (mitochondrial), EC 1.4.1.13, 1.4.7.1, 3.5.1.2
   H2O + L-glutamine => L-glutamate(1-) + Ammonium  (mitochondrion)
   Genes: GLS or GLS2 or GLS2